Model Exported from COBRA Toolbox (arendma/COMMIT): Biomass (part 2 of 2)
Organism: Chlamydomonas reinhardtii
3 reactions.

3. Biomass (heterotrophic) updated (Biomass_Chlamy_hetero)
   0.0370622 Acetate [cytosol] + 0.309071 L-Alanyl-tRNA(Ala) [cytosol] + 0.524141 L-Arabinose [cytosol] + 0.0949756 L-Arginyl-tRNA(Arg) [cytosol] + 0.0651649 L-Asparaginyl-tRNA(Asn) [cytosol] + 0.0651649 L-Aspartyl-tRNA(Asp) [cytosol] + 0.001185 2'-O-all-cis-5,9,12,15-octadecatetraenoyl-sulfoquinovosyldiacylglycerol (2'-18:4(5,9,12,15)/18:1(11Z)/16:0) [cytosol] + 0.001185 2'-O-all-cis-5,9,12,15-octadecatetraenoyl-sulfoquinovosyldiacylglycerol (2'-18:4(5,9,12,15)/18:1(9Z)/16:0) [cytosol] + 0.00118721 2'-O-all-cis-5,9,12,15-octadecatetraenoyl-sulfoquinovosyldiacylglycerol (2'-18:4(5,9,12,15)/18:2(9Z,12Z)/16:0) [cytosol] + 0.00118944 2'-O-all-cis-5,9,12,15-octadecatetraenoyl-sulfoquinovosyldiacylglycerol (2'-18:4(5,9,12,15)/18:3(9Z,12Z,15Z)/16:0) [cytosol] + 0.00118279 2'-O-all-cis-5,9,12-octadecatrienoyl-sulfoquinovosyldiacylglycerol (2'-18:3(5,9,12)/18:1(11Z)/16:0) [cytosol] + 0.00118279 2'-O-all-cis-5,9,12-octadecatrienoyl-sulfoquinovosyldiacylglycerol (2'-18:3(5,9,12)/18:1(9Z)/16:0) [cytosol] + 0.001185 2'-O-all-cis-5,9,12-octadecatrienoyl-sulfoquinovosyldiacylglycerol (2'-18:3(5,9,12)/18:2(9Z,12Z)/16:0) [cytosol] + 0.00118722 2'-O-all-cis-5,9,12-octadecatrienoyl-sulfoquinovosyldiacylglycerol (2'-18:3(5,9,12)/18:3(9Z,12Z,15Z)/16:0) [cytosol] + 29.9486 ATP [cytosol] + 2e-06 Biotin [cytosol] + 0.0252635 Butyrate (n-C4:0) [cytosol] + 0.0521028 CTP [cytosol] + 0.0110867 L-Cysteinyl-tRNA(Cys) [cytosol] + 0.00108985 dATP [cytosol] + 0.00193751 dCTP [cytosol] + 0.0017281 Digalactosyldiacylglycerol (1-(9Z)-octadecenoyl,2-hexadecanoyl, 18:1(9Z)/16:0) [chloroplast] + 0.000299752 Digalactosyldiacylglycerol (1-(9Z)-octadecenoyl,2-(7Z)-hexadecenoyl, 18:1(9Z)/16:1(7Z)) [chloroplast] + 0.000299752 Digalactosyldiacylglycerol (1-(9Z)-octadecenoyl,2-(9Z)-hexadecenoyl, 18:1(9Z)/16:1(9Z)) [chloroplast] + 0.000400552 Digalactosyldiacylglycerol (1-(9Z)-octadecenoyl,2-(7Z,10Z)-hexadecadienoyl, 18:1(9Z)/16:2(7Z,10Z)) [chloroplast] + 0.000200717 Digalactosyldiacylglycerol (1-(9Z)-octadecenoyl,2-(4Z,7Z,10Z)-hexadecatrienoyl, 18:1(9Z)/16:3(4Z,7Z,10Z)) [chloroplast] + 0.000200717 Digalactosyldiacylglycerol (1-(9Z)-octadecenoyl,2-(7Z,10Z,13Z)-hexadecatrienoyl, 18:1(9Z)/16:3(7Z,10Z,13Z)) [chloroplast] + 0.00333054 Digalactosyldiacylglycerol (1-(9Z,12Z)-octadecadienoyl,2-hexadecanoyl, 18:2(9Z,12Z)/16:0) [chloroplast] + 0.00030041 Digalactosyldiacylglycerol (1-(9Z,12Z)-octadecadienoyl,2-(7Z)-hexadecenoyl, 18:2(9Z,12Z)/16:1(7Z)) [chloroplast] + 0.00030041 Digalactosyldiacylglycerol (1-(9Z,12Z)-octadecadienoyl,2-(9Z)-hexadecenoyl, 18:2(9Z,12Z)/16:1(9Z)) [chloroplast] + 0.000535244 Digalactosyldiacylglycerol (1-(9Z,12Z)-octadecadienoyl,2-(7Z,10Z)-hexadecadienoyl, 18:2(9Z,12Z)/16:2(7Z,10Z)) [chloroplast] + 0.000268213 Digalactosyldiacylglycerol (1-(9Z,12Z)-octadecadienoyl,2-(4Z,7Z,10Z)-hexadecatrienoyl, 18:2(9Z,12Z)/16:3(4Z,7Z,10Z)) [chloroplast] + 0.000268213 Digalactosyldiacylglycerol (1-(9Z,12Z)-octadecadienoyl,2-(7Z,10Z,13Z)-hexadecatrienoyl, 18:2(9Z,12Z)/16:3(7Z,10Z,13Z)) [chloroplast] + 0.00240328 Digalactosyldiacylglycerol (1-(9Z,12Z,15Z)-octadecatrienoyl,2-hexadecanoyl, 18:3(9Z,12Z,15Z)/16:0) [chloroplast] + 0.000536431 Digalactosyldiacylglycerol (1-(9Z,12Z,15Z)-octadecatrienoyl,2-(7Z,10Z)-hexadecadienoyl, 18:3(9Z,12Z,15Z)/16:2(7Z,10Z)) [chloroplast] + 0.000739223 Digalactosyldiacylglycerol (1-(9Z,12Z,15Z)-octadecatrienoyl,2-(4Z,7Z,10Z)-hexadecatrienoyl, 18:3(9Z,12Z,15Z)/16:3(4Z,7Z,10Z)) [chloroplast] + 0.000739223 Digalactosyldiacylglycerol (1-(9Z,12Z,15Z)-octadecatrienoyl,2-(7Z,10Z,13Z)-hexadecatrienoyl, 18:3(9Z,12Z,15Z)/16:3(7Z,10Z,13Z)) [chloroplast] + 0.000269407 Digalactosyldiacylglycerol (1-(9Z,12Z,15Z)-octadecatrienoyl,2-(4Z,7Z,10Z,13Z)-hexadecatetraenoyl, 18:3(9Z,12Z,15Z)/16:4(4Z,7Z,10Z,13Z)) [chloroplast] + 0.00193751 dGTP [cytosol] + 7.6956e-05 diacylglyceryl-N,N,N-trimethylhomoserine (16:0/18:1(11Z)) [cytosol] + 7.6956e-05 diacylglyceryl-N,N,N-trimethylhomoserine (16:0/18:1(9Z)) [cytosol] + 0.00111119 diacylglyceryl-N,N,N-trimethylhomoserine (16:0/18:2(9Z,12Z)) [cytosol] + 0.00389987 diacylglyceryl-N,N,N-trimethylhomoserine (16:0/18:3(5Z,9Z,12Z)) [cytosol] + 0.00209495 diacylglyceryl-N,N,N-trimethylhomoserine (16:0/18:4(5Z,9Z,12Z,15Z)) [cytosol] + 7.43346e-05 diacylglyceryl-N,N,N-trimethylhomoserine (18:1(11Z)/18:1(11Z)) [cytosol] + 7.43346e-05 diacylglyceryl-N,N,N-trimethylhomoserine (18:1(11Z)/18:1(9Z)) [cytosol] + 0.000201233 diacylglyceryl-N,N,N-trimethylhomoserine (18:1(11Z)/18:2(9Z,12Z)) [cytosol] + 0.000403535 diacylglyceryl-N,N,N-trimethylhomoserine (18:1(11Z)/18:3(5Z,9Z,12Z)) [cytosol] + 0.000269737 diacylglyceryl-N,N,N-trimethylhomoserine (18:1(11Z)/18:4(5Z,9Z,12Z,15Z)) [cytosol] + 7.43346e-05 diacylglyceryl-N,N,N-trimethylhomoserine (18:1(9Z)/18:1(11Z)) [cytosol] + 7.43346e-05 diacylglyceryl-N,N,N-trimethylhomoserine (18:1(9Z)/18:1(9Z)) [cytosol] + 0.000201233 diacylglyceryl-N,N,N-trimethylhomoserine (18:1(9Z)/18:2(9Z,12Z)) [cytosol] + 0.000403535 diacylglyceryl-N,N,N-trimethylhomoserine (18:1(9Z)/18:3(5Z,9Z,12Z)) [cytosol] + 0.000269737 diacylglyceryl-N,N,N-trimethylhomoserine (18:1(9Z)/18:4(5Z,9Z,12Z,15Z)) [cytosol] + 7.45306e-05 diacylglyceryl-N,N,N-trimethylhomoserine (18:2(9Z,12Z)/18:1(11Z)) [cytosol] + 7.45306e-05 diacylglyceryl-N,N,N-trimethylhomoserine (18:2(9Z,12Z)/18:1(9Z)) [cytosol] + 0.00040353 diacylglyceryl-N,N,N-trimethylhomoserine (18:2(9Z,12Z)/18:2(9Z,12Z)) [cytosol] + 0.00161842 diacylglyceryl-N,N,N-trimethylhomoserine (18:2(9Z,12Z)/18:3(5Z,9Z,12Z)) [cytosol] + 7.5126e-05 diacylglyceryl-N,N,N-trimethylhomoserine (18:2(9Z,12Z)/18:4(5Z,9Z,12Z,15Z)) [cytosol] + 0.000336279 diacylglyceryl-N,N,N-trimethylhomoserine (18:3(9Z,12Z,15Z)/18:1(11Z)) [cytosol] + 0.000336279 diacylglyceryl-N,N,N-trimethylhomoserine (18:3(9Z,12Z,15Z)/18:1(9Z)) [cytosol] + 0.00108183 diacylglyceryl-N,N,N-trimethylhomoserine (18:3(9Z,12Z,15Z)/18:3(5Z,9Z,12Z)) [cytosol] + 0.000406767 diacylglyceryl-N,N,N-trimethylhomoserine (18:3(9Z,12Z,15Z)/18:4(5Z,9Z,12Z,15Z)) [cytosol] + 0.00108985 dTTP [cytosol] + 0.000223 Flavin adenine dinucleotide oxidized [cytosol] + 0.696996 D-Galactose [cytosol] + 0.082534 L-Glutaminyl-tRNA(Gln) [cytosol] + 0.082534 L-Glutamyl-tRNA(Glu) [cytosol] + 0.0120835 Glycerol [cytosol] + 0.0997799 Glycyl-tRNA(Gly) [cytosol] + 5.9e-05 Reduced glutathione [cytosol] + 0.0521028 GTP [cytosol] + 29.89 H2O [cytosol] + 0.0105939 L-Histidyl-tRNA(His) [cytosol] + 0.03326 L-Isoleucyl-tRNA(Ile) [cytosol] + 0.0813021 L-Leucyl-tRNA(Leu) [cytosol] + 0.0197096 L-Lysine-tRNA (Lys) [cytosol] + 0.328363 D-Mannose [cytosol] + 0.0105939 L-Methionyl-tRNA (Met) [cytosol] + 0.000200493 Monogalactosyldiacylglycerol (1-(9Z,12Z)-octadecadienoyl,2-hexadecanoyl, 18:2(9Z,12Z)/16:0) [chloroplast] + 0.00020103 Monogalactosyldiacylglycerol (1-(9Z,12Z)-octadecadienoyl,2-(7Z)-hexadecenoyl, 18:2(9Z,12Z)/16:1(7Z)) [chloroplast] + 0.00020103 Monogalactosyldiacylglycerol (1-(9Z,12Z)-octadecadienoyl,2-(9Z)-hexadecenoyl, 18:2(9Z,12Z)/16:1(9Z)) [chloroplast] + 0.000403142 Monogalactosyldiacylglycerol (1-(9Z,12Z)-octadecadienoyl,2-(7Z,10Z)-hexadecadienoyl, 18:2(9Z,12Z)/16:2(7Z,10Z)) [chloroplast] + 0.000404224 Monogalactosyldiacylglycerol (1-(9Z,12Z)-octadecadienoyl,2-(4Z,7Z,10Z)-hexadecatrienoyl, 18:2(9Z,12Z)/16:3(4Z,7Z,10Z)) [chloroplast] + 0.000404224 Monogalactosyldiacylglycerol (1-(9Z,12Z)-octadecadienoyl,2-(7Z,10Z,13Z)-hexadecatrienoyl, 18:2(9Z,12Z)/16:3(7Z,10Z,13Z)) [chloroplast] + 0.00324254 Monogalactosyldiacylglycerol (1-(9Z,12Z)-octadecadienoyl,2-(4Z,7Z,10Z,13Z)-hexadecatetraenoyl, 18:2(9Z,12Z)/16:4(4Z,7Z,10Z,13Z)) [chloroplast] + 0.00020103 Monogalactosyldiacylglycerol (1-(9Z,12Z,15Z)-octadecatrienoyl,2-hexadecanoyl, 18:3(9Z,12Z,15Z)/16:0) [chloroplast] + 0.00040423 Monogalactosyldiacylglycerol (1-(9Z,12Z,15Z)-octadecatrienoyl,2-(7Z,10Z)-hexadecadienoyl, 18:3(9Z,12Z,15Z)/16:2(7Z,10Z)) [chloroplast] + 0.00324254 Monogalactosyldiacylglycerol (1-(9Z,12Z,15Z)-octadecatrienoyl,2-(4Z,7Z,10Z)-hexadecatrienoyl, 18:3(9Z,12Z,15Z)/16:3(4Z,7Z,10Z)) [chloroplast] + 0.00324254 Monogalactosyldiacylglycerol (1-(9Z,12Z,15Z)-octadecatrienoyl,2-(7Z,10Z,13Z)-hexadecatrienoyl, 18:3(9Z,12Z,15Z)/16:3(7Z,10Z,13Z)) [chloroplast] + 0.0284491 Monogalactosyldiacylglycerol (1-(9Z,12Z,15Z)-octadecatrienoyl,2-(4Z,7Z,10Z,13Z)-hexadecatetraenoyl, 18:3(9Z,12Z,15Z)/16:4(4Z,7Z,10Z,13Z)) [chloroplast] + 0.001787 Nicotinamide adenine dinucleotide [cytosol] + 4.5e-05 Nicotinamide adenine dinucleotide - reduced [cytosol] + 0.000112 Nicotinamide adenine dinucleotide phosphate [cytosol] + 0.000335 Nicotinamide adenine dinucleotide phosphate - reduced [cytosol] + 0.00191944 1-Phosphatidyl-D-myo-inositol (1-(11Z)-octadecenoyl,2-hexadecanoyl, 18:1(11Z)/16:0) [cytosol] + 0.000258387 1-Phosphatidyl-D-myo-inositol (1-(9Z)-octadecenoyl,2-hexadecanoyl, 18:1(9Z)/16:0) [cytosol] + 0.00234571 phosphatidylethanolamine (18:0/18:3(5Z,9Z,12Z)) [cytosol] + 0.000653357 phosphatidylethanolamine (18:0/18:4(5Z,9Z,12Z,15Z)) [cytosol] + 0.00310733 phosphatidylethanolamine (18:1(11Z)/18:3(5Z,9Z,12Z)) [cytosol] + 0.000127175 phosphatidylethanolamine (18:1(11Z)/18:4(5Z,9Z,12Z,15Z)) [cytosol] + 9.41615e-05 phosphatidylethanolamine (18:1(9Z)/18:3(5Z,9Z,12Z)) [cytosol] + 3.85379e-06 phosphatidylethanolamine (18:1(9Z)/18:4(5Z,9Z,12Z,15Z)) [cytosol] + 0.000196544 phosphatidylethanolamine (18:2(9Z,12Z)/18:3(5Z,9Z,12Z)) [cytosol] + 0.000611114 Phosphatidylglycerol (1-(11Z)-octadecenoyl,2-hexadecanoyl, 18:1(11Z)/16:0) [chloroplast] + 0.000449362 Phosphatidylglycerol (1-(11Z)-octadecenoyl,2-(3E)-hexadecenoyl, 18:1(11Z)/16:1(3E)) [chloroplast] + 0.000611114 Phosphatidylglycerol (1-(9Z)-octadecenoyl,2-hexadecanoyl, 18:1(9Z)/16:0) [chloroplast] + 0.000449362 Phosphatidylglycerol (1-(9Z)-octadecenoyl,2-(3E)-hexadecenoyl, 18:1(9Z)/16:1(3E)) [chloroplast] + 0.00073531 Phosphatidylglycerol (1-(9Z,12Z)-octadecadienoyl,2-hexadecanoyl, 18:2(9Z,12Z)/16:0) [chloroplast] + 0.00335883 Phosphatidylglycerol (1-(9Z,12Z)-octadecadienoyl,2-(3E)-hexadecenoyl, 18:2(9Z,12Z)/16:1(3E)) [chloroplast] + 0.000737304 Phosphatidylglycerol (1-(9Z,12Z,15Z)-octadecatrienoyl,2-hexadecanoyl, 18:3(9Z,12Z,15Z)/16:0) [chloroplast] + 0.00123218 Phosphatidylglycerol (1-(9Z,12Z,15Z)-octadecatrienoyl,2-(3E)-hexadecenoyl, 18:3(9Z,12Z,15Z)/16:1(3E)) [chloroplast] + 0.0353541 L-Phenylalanyl-tRNA(Phe) [cytosol] + 0.030046 Propionate (n-C3:0) [cytosol] + 0.0469335 L-Prolyl-tRNA(Pro) [cytosol] + 0.0230356 L-Seryl-tRNA(Ser) [cytosol] + 0.00244536 Sulfoquinovosyldiacylglycerol (dihexadecanoyl, n-C16:0) [chloroplast] + 0.000483215 Sulfoquinovosyldiacylglycerol (1-(11Z)-octadecenoyl,2-hexadecanoyl, 18:1(11Z)/16:0) [chloroplast] + 0.000483215 Sulfoquinovosyldiacylglycerol (1-(9Z)-octadecenoyl,2-hexadecanoyl, 18:1(9Z)/16:0) [chloroplast] + 0.000726603 Sulfoquinovosyldiacylglycerol (1-(9Z,12Z)-octadecadienoyl,2-hexadecanoyl, 18:2(9Z,12Z)/16:0) [chloroplast] + 0.000776961 Sulfoquinovosyldiacylglycerol (1-(9Z,12Z,15Z)-octadecatrienoyl,2-hexadecanoyl, 18:3(9Z,12Z,15Z)/16:0) [chloroplast] + 0.00132863 Triacylglycerol (16:0/18:1(11Z)/16:0) [cytosol] + 0.00128536 Triacylglycerol (16:0/18:1(11Z)/18:0) [cytosol] + 0.00128838 Triacylglycerol (16:0/18:1(11Z)/18:1(11Z)) [cytosol] + 0.00128838 Triacylglycerol (16:0/18:1(11Z)/18:1(9Z)) [cytosol] + 0.00129445 Triacylglycerol (16:0/18:1(11Z)/18:3(5Z,9Z,12Z)) [cytosol] + 0.0012975 Triacylglycerol (16:0/18:1(11Z)/18:4(5Z,9Z,12Z,15Z)) [cytosol] + 0.00132863 Triacylglycerol (16:0/18:1(9Z)/16:0) [cytosol] + 0.00128536 Triacylglycerol (16:0/18:1(9Z)/18:0) [cytosol] + 0.00128838 Triacylglycerol (16:0/18:1(9Z)/18:1(11Z)) [cytosol] + 0.00128838 Triacylglycerol (16:0/18:1(9Z)/18:1(9Z)) [cytosol] + 0.00129445 Triacylglycerol (16:0/18:1(9Z)/18:3(5Z,9Z,12Z)) [cytosol] + 0.0012975 Triacylglycerol (16:0/18:1(9Z)/18:4(5Z,9Z,12Z,15Z)) [cytosol] + 0.00128536 Triacylglycerol (18:0/18:1(9Z)/16:0) [cytosol] + 0.00124483 Triacylglycerol (18:0/18:1(9Z)/18:0) [cytosol] + 0.00124766 Triacylglycerol (18:0/18:1(9Z)/18:1(11Z)) [cytosol] + 0.00124766 Triacylglycerol (18:0/18:1(9Z)/18:1(9Z)) [cytosol] + 0.00125335 Triacylglycerol (18:0/18:1(9Z)/18:3(5Z,9Z,12Z)) [cytosol] + 0.00125621 Triacylglycerol (18:0/18:1(9Z)/18:4(5Z,9Z,12Z,15Z)) [cytosol] + 0.00128838 Triacylglycerol (18:1(11Z)/18:1(11Z)/16:0) [cytosol] + 0.00124766 Triacylglycerol (18:1(11Z)/18:1(11Z)/18:0) [cytosol] + 0.00125051 Triacylglycerol (18:1(11Z)/18:1(11Z)/18:1(11Z)) [cytosol] + 0.00125051 Triacylglycerol (18:1(11Z)/18:1(11Z)/18:1(9Z)) [cytosol] + 0.00125622 Triacylglycerol (18:1(11Z)/18:1(11Z)/18:3(5Z,9Z,12Z)) [cytosol] + 0.0012591 Triacylglycerol (18:1(11Z)/18:1(11Z)/18:4(5Z,9Z,12Z,15Z)) [cytosol] + 0.00128838 Triacylglycerol (18:1(11Z)/18:1(9Z)/16:0) [cytosol] + 0.00124766 Triacylglycerol (18:1(11Z)/18:1(9Z)/18:0) [cytosol] + 0.00125051 Triacylglycerol (18:1(11Z)/18:1(9Z)/18:1(11Z)) [cytosol] + 0.00125051 Triacylglycerol (18:1(11Z)/18:1(9Z)/18:1(9Z)) [cytosol] + 0.00125622 Triacylglycerol (18:1(11Z)/18:1(9Z)/18:3(5Z,9Z,12Z)) [cytosol] + 0.0012591 Triacylglycerol (18:1(11Z)/18:1(9Z)/18:4(5Z,9Z,12Z,15Z)) [cytosol] + 0.00128838 Triacylglycerol (18:1(9Z)/18:1(11Z)/16:0) [cytosol] + 0.00124766 Triacylglycerol (18:1(9Z)/18:1(11Z)/18:0) [cytosol] + 0.00125051 Triacylglycerol (18:1(9Z)/18:1(11Z)/18:1(11Z)) [cytosol] + 0.00125051 Triacylglycerol (18:1(9Z)/18:1(11Z)/18:1(9Z)) [cytosol] + 0.00125622 Triacylglycerol (18:1(9Z)/18:1(11Z)/18:3(5Z,9Z,12Z)) [cytosol] + 0.0012591 Triacylglycerol (18:1(9Z)/18:1(11Z)/18:4(5Z,9Z,12Z,15Z)) [cytosol] + 0.00128838 Triacylglycerol (18:1(9Z)/18:1(9Z)/16:0) [cytosol] + 0.00124766 Triacylglycerol (18:1(9Z)/18:1(9Z)/18:0) [cytosol] + 0.00125051 Triacylglycerol (18:1(9Z)/18:1(9Z)/18:1(11Z)) [cytosol] + 0.00125051 Triacylglycerol (18:1(9Z)/18:1(9Z)/18:1(9Z)) [cytosol] + 0.00125622 Triacylglycerol (18:1(9Z)/18:1(9Z)/18:3(5Z,9Z,12Z)) [cytosol] + 0.0012591 Triacylglycerol (18:1(9Z)/18:1(9Z)/18:4(5Z,9Z,12Z,15Z)) [cytosol] + 0.000223 Thiamine monophosphate [cytosol] + 0.0928815 L-Threonyl-tRNA(Thr) [cytosol] + 0.00603607 L-Tryptophanyl-tRNA(Trp) [cytosol] + 0.00603607 L-Tyrosyl-tRNA(Tyr) [cytosol] + 0.0293078 UTP [cytosol] + 0.0560492 L-Valyl-tRNA(Val) [cytosol] => 29.89 ADP [cytosol] + 29.89 H+ [cytosol] + 29.89 Phosphate [cytosol] + 0.309071 tRNA(Ala) [cytosol] + 0.0949756 tRNA(Arg) [cytosol] + 0.0651649 tRNA(Asn) [cytosol] + 0.0651649 tRNA(Asp) [cytosol] + 0.0110867 tRNA(Cys) [cytosol] + 0.082534 tRNA(Gln) [cytosol] + 0.082534 tRNA(Glu) [cytosol] + 0.0997799 tRNA(Gly) [cytosol] + 0.0105939 tRNA(His) [cytosol] + 0.03326 tRNA(Ile) [cytosol] + 0.0813021 tRNA(Leu) [cytosol] + 0.0197096 tRNA(Lys) [cytosol] + 0.0105939 tRNA(Met) [cytosol] + 0.0353541 tRNA(Phe) [cytosol] + 0.0469335 tRNA(Pro) [cytosol] + 0.0230356 tRNA(Ser) [cytosol] + 0.0928815 tRNA(Thr) [cytosol] + 0.00603607 tRNA(Trp) [cytosol] + 0.00603607 tRNA(Tyr) [cytosol] + 0.0560492 tRNA(Val) [cytosol] Closed in the default model.